Tryptophan metabolism in Roseburia faecis (metagenomic species pangenome msp_0015)
Subsystem of Gut microbiome atlas model msp_0015, a genome-scale metabolic model of Roseburia faecis (metagenomic species pangenome msp_0015). It holds 5 reactions.
The model file names no subsystems; reactions are grouped by the subsystem or pathway that their identifiers have in BiGG, VMH, KEGG or MetaCyc, so a group may be only a fragment of its pathway.

1. N-Formylanthranilate amidohydrolase (rxn00729), EC 3.5.1.9
   H2O + Formylanthranilate ⇌ Formate + H+ + Anthranilate  (cytosol)

2. N-Formyl-L-kynurenine amidohydrolase (rxn01437), EC 3.5.1.9
   H2O + N-Formylkynurenine ⇌ Formate + H+ + L-Kynurenine  (cytosol)

3. Aryl-formylamine amidohydrolase (rxn03362), EC 3.5.1.9
   H2O + 5-Hydroxy-N-formylkynurenine ⇌ Formate + H+ + 5-Hydroxykynurenine  (cytosol)

4. 3-Indoleacetonitrile aminohydrolase (rxn02219), EC 3.5.5.1
   2 H2O + 3-Indoleacetonitrile ⇌ NH3 + Indoleacetate  (cytosol)

5. Indole-3-acetamide amidohydrolase (rxn02222), EC 3.5.1.4
   H2O + Indole-3-acetamide → NH3 + Indoleacetate  (cytosol)